Pathway: Histidine metabolism - Halomonas sp. M1
KEGG pathway hamz00340
Organism: Halomonas sp. M1 (Prokaryotes > Bacteria > other Gammaproteobacteria > Halomonas)
Projected from a reference pathway through KEGG orthologs, so not all of it need apply to this organism.
Only part of this genome's gene assignments is listed here.
Class: Metabolism > Amino acid metabolism

[Histidine biosynthesis, PRPP => histidine (module M00026, complete in this genome)]
1. 5-Phospho-alpha-D-ribose 1-diphosphate <=> 1-(5-Phospho-D-ribosyl)-ATP. 1-(5-Phospho-D-ribosyl)-ATP + Diphosphate <=> ATP + 5-Phospho-alpha-D-ribose 1-diphosphate (R01071, EC 2.4.2.17). Catalysed by ATP phosphoribosyltransferase: hisG (P8S55_04080).
2. 1-(5-Phospho-D-ribosyl)-ATP => Phosphoribosyl-AMP. Reaction R04035.
3. Phosphoribosyl-AMP => 5-(5-Phospho-D-ribosylaminoformimino)-1-(5-phosphoribosyl)-imidazole-4-carboxamide. Phosphoribosyl-AMP + H2O <=> 5-(5-Phospho-D-ribosylaminoformimino)-1-(5-phosphoribosyl)-imidazole-4-carboxamide (R04037, EC 3.5.4.19). Catalysed by phosphoribosyl-AMP cyclohydrolase: hisI (P8S55_02070).
4. 5-(5-Phospho-D-ribosylaminoformimino)-1-(5-phosphoribosyl)-imidazole-4-carboxamide <=> N-(5'-Phospho-D-1'-ribulosylformimino)-5-amino-1-(5''-phospho-D-ribosyl)-4-imidazolecarboxamide (R04640, EC 5.3.1.16). Catalysed by phosphoribosylformimino-5-aminoimidazole carboxamide ribotide isomerase: hisA (P8S55_08510).
5. N-(5'-Phospho-D-1'-ribulosylformimino)-5-amino-1-(5''-phospho-D-ribosyl)-4-imidazolecarboxamide => D-erythro-1-(Imidazol-4-yl)glycerol 3-phosphate. N-(5'-Phospho-D-1'-ribulosylformimino)-5-amino-1-(5''-phospho-D-ribosyl)-4-imidazolecarboxamide + L-Glutamine <=> D-erythro-1-(Imidazol-4-yl)glycerol 3-phosphate + 1-(5'-Phosphoribosyl)-5-amino-4-imidazolecarboxamide + L-Glutamate (R04558, EC 4.3.2.10). Catalysed by imidazole glycerol-phosphate synthase subunit HisF: hisF (P8S55_08515); imidazole glycerol-phosphate synthase subunit HisH: hisH (P8S55_08505).
6. D-erythro-1-(Imidazol-4-yl)glycerol 3-phosphate => 3-(Imidazol-4-yl)-2-oxopropyl phosphate. Reaction R03457.
7. 3-(Imidazol-4-yl)-2-oxopropyl phosphate <=> L-Histidinol phosphate. Reaction R03243.
8. L-Histidinol phosphate => L-Histidinol. Reaction R03013.
9. L-Histidinol => L-Histidinal. L-Histidinol + NAD+ <=> L-Histidinal + NADH + H+ (R03012, EC 1.1.1.23). Catalysed by histidinol dehydrogenase: hisD (P8S55_04075).
10. L-Histidinal => L-Histidine. L-Histidinal + H2O + NAD+ <=> L-Histidine + NADH + H+ (R01163, EC 1.1.1.23). Catalysed by histidinol dehydrogenase: hisD.

[Histidine degradation, histidine => N-formiminoglutamate => glutamate (module M00045, complete in this genome)]
1. L-Histidine => Urocanate. L-Histidine <=> Urocanate + Ammonia (R01168, EC 4.3.1.3). Catalysed by histidine ammonia-lyase: hutH (P8S55_04625).
2. Urocanate => 4-Imidazolone-5-propanoate. 4-Imidazolone-5-propanoate <=> Urocanate + H2O (R02914, EC 4.2.1.49). Catalysed by urocanate hydratase: hutU (P8S55_04620).
3. 4-Imidazolone-5-propanoate => N-Formimino-L-glutamate. 4-Imidazolone-5-propanoate + H2O <=> N-Formimino-L-glutamate (R02288, EC 3.5.2.7). Catalysed by imidazolonepropionase: hutI (P8S55_04610).
4. N-Formimino-L-glutamate => N-Formyl-L-glutamate. Reaction R02286.
5. N-Formyl-L-glutamate => L-Glutamate. Reaction R00525.
Alternative to steps 4-5: N-Formimino-L-glutamate => L-Glutamate. N-Formimino-L-glutamate + H2O <=> L-Glutamate + Formamide (R02285, EC 3.5.3.8). Catalysed by formiminoglutamase: hutG (P8S55_04615).

[Further reactions]
L-Glutamate + L-Cysteine => gamma-L-Glutamyl-L-cysteine. ATP + L-Glutamate + L-Cysteine <=> ADP + Orthophosphate + gamma-L-Glutamyl-L-cysteine (R00894, EC 6.3.2.2). Catalysed by glutamate---cysteine ligase: gshA (P8S55_16790).

[Modules complete in this genome]
Histidine biosynthesis, PRPP => histidine (M00026)
Histidine degradation, histidine => N-formiminoglutamate => glutamate (M00045)
